ARGSYN-SUCC-PWY in an organism or community that the file does not name
Subsystem of BL (cumbof/muODE), a genome-scale metabolic model of an organism or community that the file does not name. It holds 5 reactions and 5 genes.

reaction | equation | compartment | EC | gene rule | PMID
hydrogen-carbonate:L-glutamine amido-ligase (ADP-forming, carbamate-phosphorylating) | H2O + 2 ATP + L-Glutamine + H2CO3 -> Phosphate + 2 H+ + 2 ADP + L-Glutamate + Carbamoylphosphate | cytosol | 6.3.5.5 | CP001095_1_738 and CP001095_1_739 | -
N2-succinyl-L-ornithine:2-oxoglutarate 5-aminotransferase | 2-Oxoglutarate + N2-Succinyl-L-ornithine <-> L-Glutamate + N-Succinyl-L-glutamate 5-semialdehyde | cytosol | 2.6.1.81 | CP001095_1_1940 | -
L-Citrulline:L-aspartate ligase (AMP-forming) | ATP + L-Aspartate + Citrulline -> PPi + 2 H+ + AMP + L-Argininosuccinate | cytosol | 6.3.4.5 | CP001095_1_1937 | -
2-(Nomega-L-arginino)succinate arginine-lyase (fumarate-forming) | L-Argininosuccinate <-> Fumarate + L-Arginine | cytosol | 4.3.2.1 | CP001095_1_1936 | -
rxn07456 | 2 ATP + NH3 + H2CO3 -> Phosphate + 2 H+ + 2 ADP + Carbamoylphosphate | cytosol | 6.3.5.5 | CP001095_1_738 and CP001095_1_739 | -